nies144 (asaldivar93/haematococcus_lacustris): G_Glyoxylate metabolism;Pyruvate metabolism
Organism: an organism or community that the file does not name
3 reactions.

- Acetyl-CoA + Glyoxylate + H2O -> CoA + H+ + L-Malate in the chloroplast. malate synthase, chloroplast (EC 2.3.3.9), no gene assigned.
- Acetyl-CoA + Glyoxylate + H2O -> CoA + H+ + L-Malate in the mitochondrion. malate synthase, mitochondrial (EC 2.3.3.9), no gene assigned.
- Acetyl-CoA + Glyoxylate + H2O -> CoA + H+ + L-Malate in the glyoxysome. malate synthase, glyoxysomal, no gene assigned.